Histidine metabolism in an organism or community that the file does not name
Subsystem of SRR9274739.asm1 (Gibbons-Lab/2021_microbiome_course_data), a genome-scale metabolic model of an organism or community that the file does not name. It holds 18 reactions and 17 genes.
The model file names no subsystems; reactions are grouped by the subsystem or pathway that their identifiers have in BiGG, VMH, KEGG or MetaCyc, so a group may be only a fragment of its pathway.

1. N-Formyl-L-glutamate amidohydrolase (NFORGLUAH), EC 3.5.1.68
   N-Formyl-L-glutamate + H2O => Formate + L-Glutamate + H+  (cytosol)
   Rhea 12476, 12477; KEGG R00525; MetaNetX MNXR101945

2. Histidinol-phosphate transaminase (HSTPT), EC 2.6.1.9
   L-Glutamate + 3-(Imidazol-4-yl)-2-oxopropyl phosphate => 2-Oxoglutarate + L-Histidinol phosphate  (cytosol)
   Genes: k141_117_30 or k141_120_7 or k141_137_20 or (k141_117_30 and k141_5_11) or (k141_137_20 and k141_5_11)
   Rhea 23744, 23745; KEGG R03243; MetaNetX MNXR95852

3. Histidinol-phosphatase (HISTP), EC 3.1.3.15
   H2O + L-Histidinol phosphate => L-Histidinol + Phosphate  (cytosol)
   Genes: k141_120_6 or k141_154_94
   Rhea 14465, 14466; KEGG R03013; MetaNetX MNXR100642

4. Histidinol dehydrogenase, cytosol (HDH), EC 1.1.1.23
   H2O + L-Histidinol + 2 NAD+ => 3 H+ + L-Histidine + 2 NADH  (cytosol)
   Genes: k141_120_8
   Rhea 20641, 20642; KEGG R01158; MetaNetX MNXR100587

5. Histidase r (HISDr), EC 4.3.1.3
   L-Histidine => Ammonium + Urocanate  (cytosol)
   Genes: k141_146_17
   Rhea 21232, 21233; KEGG R01168; MetaNetX MNXR100639

6. Urocanase (URCN), EC 4.2.1.49
   H2O + Urocanate => 4-Imidazolone-5-propanoate  (cytosol)
   Genes: k141_146_11
   Rhea 13101, 13102; KEGG R02914; MetaNetX MNXR105150

7. Imidazolonepropionase (IZPN), EC 3.5.2.7
   4-Imidazolone-5-propanoate + H2O => N-Formimidoyl-L-glutamate  (cytosol)
   Genes: k141_146_15
   Rhea 23660, 23661; KEGG R02288; MetaNetX MNXR100896

8. Formimidoyltransferase cyclodeaminase (GluForTx), EC 2.1.2.5, 4.3.1.4
   N-Formimidoyl-L-glutamate + 5,6,7,8-Tetrahydrofolate => 5-Formiminotetrahydrofolate + L-Glutamate  (cytosol)
   Genes: k141_146_13
   Rhea 15097, 15098; KEGG R02287; MetaNetX MNXR100281

9. Histidinol dehydrogenase (HISTD), EC 1.1.1.23
   H2O + L-Histidinol + 2 NAD+ => 3 H+ + L-Histidine + 2 NADH  (cytosol)
   Genes: k141_120_8
   Rhea 20641, 20642; KEGG R01158; MetaNetX MNXR100587

10. Histidinol dehydrogenase step (Histidinal forming) (HISTDa)
   L-Histidinol + NAD+ <=> H+ + L-histidinal + NADH  (cytosol)
   Genes: k141_120_8

11. Histidinol dehydrogenase (histidine forming) (HISTDb)
   H2O + L-histidinal + NAD+ => 2 H+ + L-Histidine + NADH  (cytosol)
   Genes: k141_120_8

12. Phosphoribosylpyrophosphate synthetase (PRPPS), EC 2.7.6.1
   ATP + Alpha-D-Ribose 5-phosphate <=> AMP + H+ + 5-Phospho-alpha-D-ribose 1-diphosphate  (cytosol)
   Genes: k141_154_2
   MetaNetX MNXR103215

13. ATP phosphoribosyltransferase (ATPPRT), EC 2.4.2.17
   ATP + 5-Phospho-alpha-D-ribose 1-diphosphate => Diphosphate + 1-(5-Phosphoribosyl)-ATP  (cytosol)
   Genes: k141_120_9
   Rhea 18473, 18474; KEGG R01071; MetaNetX MNXR96132

14. Phosphoribosyl-ATP pyrophosphatase (PRATPP), EC 3.6.1.31
   H2O + 1-(5-Phosphoribosyl)-ATP => H+ + Diphosphate + 1-(5-Phosphoribosyl)-AMP  (cytosol)
   Genes: k141_120_8 or k141_5_14 or k141_67_21
   Rhea 22828, 22829; KEGG R04035; MetaNetX MNXR103155

15. Phosphoribosyl-AMP cyclohydrolase (PRAMPC), EC 3.5.4.19
   H2O + 1-(5-Phosphoribosyl)-AMP => 1-(5-Phosphoribosyl)-5-[(5-phosphoribosylamino)methylideneamino]imidazole-4-carboxamide  (cytosol)
   Genes: k141_120_8 or k141_5_14
   Rhea 20049, 20050; KEGG R04037; MetaNetX MNXR103154

16. 1-(5-phosphoribosyl)-5-[(5-phosphoribosylamino)methylideneamino)imidazole-4-carboxamide isomerase (PRMICI), EC 5.3.1.16
   1-(5-Phosphoribosyl)-5-[(5-phosphoribosylamino)methylideneamino]imidazole-4-carboxamide <=> 5-[(5-phospho-1-deoxyribulos-1-ylamino)methylideneamino]-1-(5-phosphoribosyl)imidazole-4-carboxamide  (cytosol)
   Genes: k141_5_12
   Rhea 15469, 15470; KEGG R04640; MetaNetX MNXR103169

17. Imidazole-glycerol-3-phosphate synthase (IG3PS), EC 2.4.2.-, 4.1.3.-
   L-Glutamine + 5-[(5-phospho-1-deoxyribulos-1-ylamino)methylideneamino]-1-(5-phosphoribosyl)imidazole-4-carboxamide => 5-Amino-1-(5-Phospho-D-ribosyl)imidazole-4-carboxamide + D-erythro-1-(Imidazol-4-yl)glycerol 3-phosphate + L-Glutamate + H+  (cytosol)
   Genes: k141_5_11 or k141_5_13 or (k141_5_11 and k141_5_13)
   Rhea 24793, 24794; KEGG R04558; MetaNetX MNXR100811

18. Imidazoleglycerol-phosphate dehydratase (IGPDH), EC 4.2.1.19
   D-erythro-1-(Imidazol-4-yl)glycerol 3-phosphate => H2O + 3-(Imidazol-4-yl)-2-oxopropyl phosphate  (cytosol)
   Genes: k141_120_6
   Rhea 11040, 11041; KEGG R03457; MetaNetX MNXR100813

Genes: k141_120_9, k141_146_13, k141_120_8, k141_146_17, k141_120_6, k141_154_94, k141_117_30, k141_120_7, k141_137_20, k141_5_11, k141_5_13, k141_146_15, k141_5_14, k141_67_21, k141_5_12, k141_154_2, k141_146_11